One subsystem of JB_bin_30_pep (JianfengLiu1/Biohydrogen_GEMs_iMeta), a genome-scale metabolic model of an organism or community that the file does not name: 5 reactions and 3 genes.
The model file names no subsystems; reactions are grouped by the subsystem or pathway that their identifiers have in BiGG, VMH, KEGG or MetaCyc, so a group may be only a fragment of its pathway.

1. Hydroxymethylpyrimidine kinase (CTP)
   4-Amino-5-hydroxymethyl-2-methylpyrimidine + CTP -> 4-Amino-2-methyl-5-phosphomethylpyrimidine + CDP + H+  (cytosol)
   Genes: JB_bin_30_GM001284

2. Hydroxymethylpyrimidine kinase (UTP)
   4-Amino-5-hydroxymethyl-2-methylpyrimidine + UTP -> 4-Amino-2-methyl-5-phosphomethylpyrimidine + H+ + UDP  (cytosol)
   Genes: JB_bin_30_GM001284

3. Hydroxymethylpyrimidine kinase (GTP)
   4-Amino-5-hydroxymethyl-2-methylpyrimidine + GTP -> 4-Amino-2-methyl-5-phosphomethylpyrimidine + GDP + H+  (cytosol)
   Genes: JB_bin_30_GM001284

4. Phosphopantothenate-cysteine ligase, EC 6.3.2.5
   D-4'-Phosphopantothenate + CTP + L-Cysteine -> N-((R)-4-Phosphopantothenoyl)-L-cysteine + CDP + H+ + Phosphate  (cytosol)
   Genes: JB_bin_30_GM001371

5. Protoporphyrinogen oxidase (anaerobic, FAD)
   3 FAD + Protoporphyrinogen IX -> 3 FADH2 + Protoporphyrin  (cytosol)
   Genes: JB_bin_30_GM000436

Subsystem: Vitamins and Cofactor Biosynthesis